fucose degradation in an organism or community that the file does not name
Subsystem of output_pathwaytools_HS (PaulineGHG/aucomana), a genome-scale metabolic model of an organism or community that the file does not name. It holds 3 reactions and 3 genes.

reaction | equation | compartment | EC | gene rule | PMID
L-fucose isomerase | α-L-fucopyranose <=> L-fuculose | cytosol | - | CP000802_1_2938 | -
L-fuculokinase | L-fuculose + ATP => H+ + L-fuculose 1-phosphate + ADP | cytosol | - | CP000802_1_2939 | -
L-fuculose phosphate aldolase | L-fuculose 1-phosphate => glycerone phosphate + (S)-lactaldehyde | cytosol | - | CP000802_1_2936 | -